One subsystem of AGORA 1.03 Mitsuokella multacida DSM 20544, a genome-scale metabolic model of Mitsuokella multacida DSM 20544: 5 reactions and 5 genes.

- Coproporphyrinogen III + 2 proton + O2 -> 2 carbon dioxide + 2 Water + Protoporphyrinogen IX in the cytosol. Coproporphyrinogen Oxidase (O2 Required) (EC 1.3.3.3), encoded by 500635.8.peg.1426.
- L-Glutamate 1-semialdehyde <-> 5-Amino-4-oxopentanoate in the cytosol. glutamate-1-semialdehyde aminotransferase (EC 5.4.3.8), encoded by 500635.8.peg.384.
- 2 5-Amino-4-oxopentanoate -> 2 Water + proton + Porphobilinogen in the cytosol. Porphobilinogen Synthase (EC 4.2.1.24), encoded by 500635.8.peg.383.
- Water + 4 Porphobilinogen -> Hydroxymethylbilane + 4 Ammonium in the cytosol. Hydroxymethylbilane Synthase (EC 2.5.1.61, 4.3.1.8), encoded by 500635.8.peg.381.
- Hydroxymethylbilane -> Water + Uroporphyrinogen III in the cytosol. Uroporphyrinogen-Iii Synthase (EC 4.2.1.75), encoded by 500635.8.peg.382.

Genes: 500635.8.peg.1426, 500635.8.peg.384, 500635.8.peg.381, 500635.8.peg.383, 500635.8.peg.382

Subsystem: Heme synthesis